tRNA Charging (SMP0392750)

Organism: Escherichia coli (strain MS 21-1)
Category: Metabolite Pathway / Metabolic
Propagated by homology from SMP0000820

Description
This pathway is a compilation of Escherichia coli tRNA charging reactions involving amino acids transported into the cell. The aminoacyl-tRNA synthetase is an enzyme that attaches the appropriate amino acid onto its tRNA by catalyzing the esterification of a specific cognate amino acid or its precursor to one of all its compatible cognate tRNAs to form an aminoacyl-tRNA, which plays an important role in RNA translation. 20 different Aminoacyl-tRNA synthetases can make 20 different types of aa-tRNA for each amino acid according to the genetic code. This process is called "charging" or "loading" the tRNA with amino acid. Ribosome can transfer the amino acid from tRNA to a growing peptide after the tRNA is charged.

References
PMID 2668891, PMID 9097040, PMID 9278503, PMID 1864365, PMID 2014166, PMID 1992490, PMID 3015933, PMID 2201777, PMID 9205837, PMID 16738553, PMID 6309809, PMID 8041620, PMID 8065908, PMID 7537870, PMID 3029694, PMID 18245285, PMID 3320963, PMID 8905232